One subsystem of 260223_iJN1463_updated_6 (AzizBenA/iJN1463_plastic_producer), a genome-scale metabolic model of Pseudomonas putida KT2440: 13 reactions and 20 genes.
The model file names no subsystems; reactions are grouped by the subsystem or pathway that their identifiers have in BiGG, VMH, KEGG or MetaCyc, so a group may be only a fragment of its pathway.

- Cys Gly + H2O → L-Cysteine + Glycine in the cytosol. Alanyl aminopeptidase (cys-gly) (EC 3.4.11.2, 3.4.13.18, 3.4.11.23, 3.4.11.1, 3.4.13.-), encoded by pepN [PP_2017] or pepA [PP_0980]. Rhea 28786, 28785; KEGG R00899; MetaNetX MNXR95828.
- L-Cysteine + H2O → Hydrogen sulfide + Ammonium + Pyruvate in the cytosol. Cysteine Desulfhydrase (EC 4.4.1.28, 4.4.1.8, 4.4.1.1), no gene assigned. Rhea 24932, 24931; KEGG R00782; MetaNetX MNXR96994.
- O-Acetyl-L-serine + Hydrogen sulfide → Acetate + L-Cysteine + H+ in the cytosol. Cysteine synthase (EC 2.5.1.47, 2.5.1.65), encoded by cysK [PP_4571] or cysM [PP_1654]. Rhea 14829, 14831; KEGG R00897; MetaNetX MNXR97007.
- 2 Reduced glutathione + S-Sulfo-L-cysteine ⇌ L-Cysteine + Oxidized glutathione + H+ + Sulfite in the cytosol. S-sulfo-L-cysteine sulfite lyase, no gene assigned. MetaNetX MNXR104299.
- 5 H+ + 3 NADPH + Sulfite → 3 H2O + Hydrogen sulfide + 3 NADP+ in the cytosol. Sulfite reductase (NADPH2) (EC 1.8.1.2), encoded by cysI [PP_2371] and PP_0860. Rhea 13802, 13803; KEGG R00858; MetaNetX MNXR104650.
- 3-Sulfino-L-alanine + 2 H+ → L-Alanine + Sulfur dioxide in the cytosol. L-cysteine sulfinic acid desulfurase (EC 4.1.1.12, 4.4.1.1), encoded by csdA [PP_1529]. KEGG R00863; MetaNetX MNXR97008.
- Acetyl-CoA + L-Serine ⇌ O-Acetyl-L-serine + CoA in the cytosol. Serine O-acetyltransferase (EC 2.3.1.30), encoded by cysE [PP_0840] or PP_0228. Rhea 24560, 24563; KEGG R00586; MetaNetX MNXR104275.
- O-Acetyl-L-serine + Thiosulfate → Acetate + S-Sulfo-L-cysteine in the cytosol. O-acetyl-L-serine sulfhydrylase (EC 2.5.1.47), encoded by cysM [PP_1654]. Rhea 30891, 30893; KEGG R03132; MetaNetX MNXR95415.
- Acetyl-CoA + L-Serine → O-Acetyl-L-serine + CoA in the cytosol. Serine O-acetyltransferase (EC 2.3.1.30), encoded by PP_0228 or cysE [PP_0840] or PP_1110 or PP_3136. Rhea 24560, 24563; KEGG R00586; MetaNetX MNXR104275.
- Adenosine 5'-phosphosulfate + ATP → ADP + H+ + 3'-Phosphoadenylyl sulfate in the cytosol. Adenylyl-sulfate kinase (EC 2.7.1.25), encoded by cysD [PP_1303] and cysNC [PP_1304]. Rhea 24155, 24152; KEGG R00509; MetaNetX MNXR95159.
- 3'-Phosphoadenylyl sulfate + Reduced thioredoxin → 2 H+ + Adenosine 3',5'-bisphosphate + Sulfite + Oxidized thioredoxin in the cytosol. Phosphoadenylyl-sulfate reductase (thioredoxin) (EC 1.8.4.8), encoded by (cysH [PP_2328] and trx [PP_0510]) or (cysH [PP_2328] and trxC [PP_5069]) or (cysH [PP_2328] and trxA [PP_5215]). KEGG R02021; MetaNetX MNXR102376.
- H2O + Adenosine 3',5'-bisphosphate → AMP + Phosphate in the cytosol. 3',5'-bisphosphate nucleotidase (EC 3.1.3.7, 3.1.3.97), encoded by cysQ [PP_0261]. Rhea 10041, 10040; KEGG R00188; MetaNetX MNXR96321.
- Glutaredoxin (reduced) + 3'-Phosphoadenylyl sulfate → Glutaredoxin (oxidized) + 2 H+ + Adenosine 3',5'-bisphosphate + Sulfite in the cytosol. Phosphoadenylyl-sulfate reductase (glutaredoxin) (EC 1.8.4.8), encoded by (cysH [PP_2328] and grxC [PP_5054]) or (cysH [PP_2328] and grx [PP_2958]). MetaNetX MNXR102377.

Genes: pepN, pepA, cysK, cysM, csdA, cysH, trx, trxC, trxA, grxC, grx, cysE, PP_0228, cysI, PP_0860, PP_1110, PP_3136, cysD, cysNC, cysQ

Subsystem: Cysteine Metabolism